One subsystem of filtered-Reactions.tbl (DriesClose/Validation-PaRMMoSaHN), a genome-scale metabolic model of an organism or community that the file does not name: 33 reactions.

1. Butanoate:CoA ligase (AMP-forming), EC 6.2.1.3
   ATP + CoA + Butyrate → PPi + H+ + AMP + Butyryl-CoA  (cytosol)

2. Palmitate:CoA ligase (AMP-forming), EC 6.2.1.3
   ATP + CoA + Palmitate → PPi + H+ + AMP + Palmitoyl-CoA  (cytosol)

3. FACOAL140(ISO), EC 6.2.1.3
   ATP + CoA + fa1 → PPi + AMP + fa1coa  (cytosol)

4. FACOAL150(anteiso), EC 6.2.1.3
   ATP + CoA + fa4 → PPi + AMP + fa4coa  (cytosol)

5. FACOAL150(ISO), EC 6.2.1.3
   ATP + CoA + fa3 → PPi + AMP + fa3coa  (cytosol)

6. FACOAL160(ISO), EC 6.2.1.3
   ATP + CoA + fa6 → PPi + AMP + fa6coa  (cytosol)

7. FACOAL170(anteiso), EC 6.2.1.3
   ATP + CoA + fa12 → PPi + AMP + fa12coa  (cytosol)

8. FACOAL170(ISO), EC 6.2.1.3
   ATP + CoA + fa11 → PPi + AMP + fa11coa  (cytosol)

9. acyl-coenzyme A ligase, EC 6.2.1.3
   ATP + CoA + Myristic acid → PPi + H+ + AMP + Myristoyl-CoA  (cytosol)

10. fatty-acid-CoA ligase (decanoate transport via vectoral Co-A coupling), EC 6.2.1.3
   ATP [cytosol] + CoA [cytosol] + H+ [extracellular space] + Decanoate [extracellular space] → PPi [cytosol] + 2 H+ [cytosol] + AMP [cytosol] + Decanoyl-CoA [cytosol]

11. fatty-acid-CoA ligase (dodecanoate transport via vectoral Co-A coupling), EC 6.2.1.3
   ATP [cytosol] + CoA [cytosol] + H+ [extracellular space] + ddca [extracellular space] → PPi [cytosol] + 2 H+ [cytosol] + AMP [cytosol] + Lauroyl-CoA [cytosol]

12. fatty-acid-CoA ligase (tetradecanoate transport via vectoral Co-A coupling), EC 6.2.1.3
   ATP [cytosol] + CoA [cytosol] + H+ [extracellular space] + Myristic acid [extracellular space] → PPi [cytosol] + 2 H+ [cytosol] + AMP [cytosol] + Myristoyl-CoA [cytosol]

13. fatty-acid-CoA ligase (tetradecenoate transport via vectoral Co-A coupling), EC 6.2.1.3
   ATP [cytosol] + CoA [cytosol] + H+ [extracellular space] + tetradecenoate [extracellular space] → PPi [cytosol] + H+ [cytosol] + AMP [cytosol] + Tetradecenoyl-CoA [cytosol]

14. fatty-acid-CoA ligase (hexadecanoate transport via vectoral Co-A coupling), EC 6.2.1.3
   ATP [cytosol] + CoA [cytosol] + H+ [extracellular space] + Palmitate [extracellular space] → PPi [cytosol] + 2 H+ [cytosol] + AMP [cytosol] + Palmitoyl-CoA [cytosol]

15. fatty-acid-CoA ligase (hexadecenoate transport via vectoral Co-A coupling), EC 6.2.1.3
   ATP [cytosol] + CoA [cytosol] + H+ [extracellular space] + hexadecenoate [extracellular space] → PPi [cytosol] + H+ [cytosol] + AMP [cytosol] + Hexadecenoyl-CoA [cytosol]

16. fatty-acid-CoA ligase (octadecanoate transport via vectoral Co-A coupling), EC 6.2.1.3
   ATP [cytosol] + CoA [cytosol] + H+ [extracellular space] + ocdca [extracellular space] → PPi [cytosol] + 2 H+ [cytosol] + AMP [cytosol] + strcoa [cytosol]

17. fatty-acid-CoA ligase (octadecenoate transport via vectoral Co-A coupling), EC 6.2.1.3
   ATP [cytosol] + CoA [cytosol] + H+ [extracellular space] + octadecenoate [extracellular space] → PPi [cytosol] + H+ [cytosol] + AMP [cytosol] + Octadecenoyl-CoA [cytosol]

18. fatty-acid-CoA ligase (hexanoate transport via vectoral Co-A coupling), EC 6.2.1.3
   ATP [cytosol] + CoA [cytosol] + H+ [extracellular space] + Hexanoate [extracellular space] → PPi [cytosol] + 2 H+ [cytosol] + AMP [cytosol] + Hexanoyl-CoA [cytosol]

19. fatty-acid-CoA ligase (octanoate transport via vectoral Co-A coupling), EC 6.2.1.3
   ATP [cytosol] + CoA [cytosol] + H+ [extracellular space] + octanoate [extracellular space] → PPi [cytosol] + 2 H+ [cytosol] + AMP [cytosol] + Octanoyl-CoA [cytosol]

20. octanoyl-CoA ligase, EC 6.2.1.3
   ATP + CoA + octanoate → PPi + H+ + AMP + Octanoyl-CoA  (cytosol)

21. fatty-acid--CoA ligase (octadecynoate), EC 6.2.1.3
   ATP + CoA + octadecynoate → PPi + AMP + Octadecynoyl-CoA  (cytosol)

22. acyl-coenzyme A ligase, EC 6.2.1.3
   ATP + CoA + ocdca → PPi + H+ + AMP + strcoa  (cytosol)

23. acyl-coenzyme A ligase, EC 6.2.1.3
   ATP + CoA + ddca → PPi + H+ + AMP + Lauroyl-CoA  (cytosol)

24. fatty-acid--CoA ligase (decanoate), peroxisomal, EC 6.2.1.3
   ATP + CoA + Decanoate → PPi + H+ + AMP + Decanoyl-CoA  (cytosol)

25. fatty-acid--CoA ligase (Iso-C16:1), EC 6.2.1.3
   ATP + CoA + Fatty acid (Iso-C16:1) ⇌ PPi + H+ + AMP + Iso-C16:1 CoA  (cytosol)

26. fatty-acid--CoA ligase (anteiso-C17:1), EC 6.2.1.3
   ATP + CoA + Fatty acid (Anteiso-C17:1) ⇌ PPi + H+ + AMP + Anteiso-C17:1 CoA  (cytosol)

27. fatty-acid--CoA ligase (Iso-C17:1), EC 6.2.1.3
   ATP + CoA + Fatty acid (Iso-C17:1) ⇌ PPi + H+ + AMP + Iso-C17:1 CoA  (cytosol)

28. fatty-acid--CoA ligase (Iso-C14:0), EC 6.2.1.3
   ATP + CoA + fa1 → PPi + AMP + Iso-C14:0 CoA  (cytosol)

29. fatty-acid--CoA ligase (anteiso-C15:0), EC 6.2.1.3
   ATP + CoA + fa4 → PPi + AMP + Anteiso-C15:0 CoA  (cytosol)

30. fatty-acid--CoA ligase (Iso-C15:0), EC 6.2.1.3
   ATP + CoA + fa3 → PPi + AMP + Iso-C15:0 CoA  (cytosol)

31. fatty-acid--CoA ligase (Iso-C16:0), EC 6.2.1.3
   ATP + CoA + fa6 → PPi + AMP + Iso-C16:0 CoA  (cytosol)

32. fatty-acid--CoA ligase (Iso-C17:0), EC 6.2.1.3
   ATP + CoA + fa11 → PPi + AMP + Iso-C17:0 CoA  (cytosol)

33. acyl coa transferase (c18:1(c9)), EC 6.2.1.3
   ATP + CoA + Oleate → PPi + H+ + AMP + cis-octadec-9-enoyl-coa  (cytosol)

Subsystem: oleate biosynthesis I (plants)